Integrated stress response (ISR) signaling pathway - Agrococcus sp. SL85
KEGG pathway agrs04156
Organism: Agrococcus sp. SL85 (Prokaryotes > Bacteria > Actinomycetota > Agrococcus)
Derived from the reference map by orthology, which does not show that the pathway is active here.
Only part of this genome's gene assignments is listed here.
Class: Cellular Processes > Cell growth and death

## Genes
  dnaK (OVA14_05285): molecular chaperone DnaK [K04043]
  groL (OVA14_01755): chaperonin GroEL [K04077; EC 5.6.1.7]
